PR_RA_Cellulose (itsamit/BovineGut): Reactions with no subsystem (part 5 of 5)
Organism: an organism or community that the file does not name
778 reactions and 447 genes.

635. rxn03467 (rxn03467_c0pr), EC 3.2.1.18
   GT1b + H2O <-> GD1b + Neu5Ac  (c0pr)
   Genes: fig|6666666.670881.peg.2775 or fig|6666666.670881.peg.2814 or fig|6666666.670881.peg.2709 or fig|6666666.670881.peg.1909 or fig|6666666.670881.peg.1233 or fig|6666666.670881.peg.2910 or fig|6666666.670881.peg.2057 or fig|6666666.670881.peg.2853 or fig|6666666.670881.peg.2420 or fig|6666666.670881.peg.2040 or fig|6666666.670881.peg.422

636. rxn06760 (rxn06760_c0pr), EC 3.2.1.18
   GM1 + Neu5Ac <-> GD1a + H2O  (c0pr)
   Genes: fig|6666666.670881.peg.1233 or fig|6666666.670881.peg.1909 or fig|6666666.670881.peg.2814 or fig|6666666.670881.peg.2709 or fig|6666666.670881.peg.2775 or fig|6666666.670881.peg.422 or fig|6666666.670881.peg.2420 or fig|6666666.670881.peg.2040 or fig|6666666.670881.peg.2853 or fig|6666666.670881.peg.2057 or fig|6666666.670881.peg.2910

637. Acylneuraminyl hydrolase (rxn03465_c0pr), EC 3.2.1.18
   Neu5Ac + GT1b <-> GQ1 + H2O  (c0pr)
   Genes: fig|6666666.670881.peg.2853 or fig|6666666.670881.peg.2910 or fig|6666666.670881.peg.2057 or fig|6666666.670881.peg.422 or fig|6666666.670881.peg.2040 or fig|6666666.670881.peg.2420 or fig|6666666.670881.peg.1909 or fig|6666666.670881.peg.2775 or fig|6666666.670881.peg.2709 or fig|6666666.670881.peg.2814 or fig|6666666.670881.peg.1233

638. ATP:nucleoside-phosphate phosphotransferase (rxn05814_c0pr), EC 2.7.4.4
   Nucleoside phosphate + ATP <-> NDP + ADP  (c0pr)
   Genes: fig|6666666.670881.peg.2665

639. CDP-diacylglycerol synthetase (n-C14:1) (rxn08308_c0pr), EC 2.7.7.41
   1,2-ditetradec-7-enoyl-sn-glycerol 3-phosphate + CTP <-> CDP-1,2-ditetradec-7-enoylglycerol + PPi + H+  (c0pr)
   Genes: fig|6666666.670881.peg.42

640. Phosphatidylserine syntase (n-C14:1) (rxn09207_c0pr), EC 2.7.8.8
   L-Serine + CDP-1,2-ditetradec-7-enoylglycerol -> CMP + 2 H+ + phosphatidylserine ditetradec-7-enoyl  (c0pr)
   Genes: fig|6666666.670881.peg.1996

641. Phosphatidylserine decarboxylase (n-C14:1) (rxn09199_c0pr), EC 4.1.1.65
   phosphatidylserine ditetradec-7-enoyl + 2 H+ <-> phosphatidylethanolamine ditetradec-7-enoyl + CO2  (c0pr)
   Genes: fig|6666666.670881.peg.1997

642. 1-(4-Hydroxyphenyl)-2-(methylamino)ethanol hydro-lyase (rxn02412_c0pr), EC 4.2.1.88
   1-(4-Hydroxyphenyl)-2-(methylamino)ethanol <-> Methanamine + 4-Hydroxyphenylacetaldehyde  (c0pr)
   Genes: fig|6666666.670881.peg.286

643. N-Methylhexanamide amidohydrolase (rxn02584_c0pr), EC 3.5.1.39
   N-Methylhexanamide + H2O <-> Hexanoate + Methanamine  (c0pr)
   Genes: fig|6666666.670881.peg.774

644. rxn02687 (rxn02687_c0pr), EC 1.1.1.379, 1.2.1.-
   (R)-Mandelate + NAD <-> Benzoylformate + NADH + H+  (c0pr)
   Genes: fig|6666666.670881.peg.47

645. reduced riboflavin NAD plus oxidoreductase (rxn08521_c0pr), EC 1.5.1.30, 1.5.1.41
   Riboflavin + NADH + 2 H+ <-> Reduced riboflavin + NAD  (c0pr)
   Genes: fig|6666666.670881.peg.1218

646. NAD kinase (dTTP) (rxn10060_c0pr), EC 2.7.1.23
   TTP + NAD <-> NADP + H+ + dTDP  (c0pr)
   Genes: fig|6666666.670881.peg.2041

647. methionyl aminopeptidase (rxn12638_c0pr)
   gly-pro-L + H2O -> Glycine + L-Proline  (c0pr)
   Genes: fig|6666666.670881.peg.772 or fig|6666666.670881.peg.2206

648. FACOAL150(anteiso) (rxn05248_c0pr), EC 6.2.1.3
   fa4 + ATP + CoA -> fa4coa + PPi + AMP  (c0pr)
   Genes: fig|6666666.670881.peg.1372 or fig|6666666.670881.peg.481 or fig|6666666.670881.peg.2608 or fig|6666666.670881.peg.1371

649. isotetradecanoyl-phosphatidate cytidylyltransferase (rxn10222_c0pr), EC 2.7.7.41
   1,2-diisotetradecanoyl-sn-glycerol 3-phosphate + CTP <-> PPi + H+ + CDP-1,2-diisotetradecanoylglycerol  (c0pr)
   Genes: fig|6666666.670881.peg.42

650. isotetradecanoyl-CDPdiacylglycerol-serine O-phosphatidyltransferase (rxn10228_c0pr), EC 2.7.8.8
   CDP-1,2-diisotetradecanoylglycerol + L-Serine -> Diisotetradecanoylphosphatidylserine + CMP + 2 H+  (c0pr)
   Genes: fig|6666666.670881.peg.1996

651. isotetradecanoyl-phosphatidylserine decarboxylase (rxn10234_c0pr), EC 4.1.1.65
   2 H+ + Diisotetradecanoylphosphatidylserine <-> Diisotetradecanoylphosphatidylethanolamine + CO2  (c0pr)
   Genes: fig|6666666.670881.peg.1997

652. Biuret amidohydrolase (rxn03848_c0pr), EC 3.5.1.84
   Biuret + H2O + H+ <-> Urea + CO2 + NH3  (c0pr)
   Genes: fig|6666666.670881.peg.606

653. D ribose aldose ketose isomerase (rxn00798_c0pr), EC 5.3.1.20
   D-Ribose <-> D-Ribulose  (c0pr)
   Genes: fig|6666666.670881.peg.1534

654. isoheptadecanoyl-lipoteichoic acid synthesis (n=24), linked, unsubstituted (rxn10292_c0pr), EC 2.7.8.12
   Diglucosyl-1,2 diisoheptadecanoylglycerol + 24 CDPglycerol <-> Isoheptadecanoyllipoteichoic acid (n=24), linked, unsubstituted + 24 CMP + 24 H+  (c0pr)
   Genes: fig|6666666.670881.peg.1861

655. isoheptadecanoyl-lipoteichoic acid synthesis (n=24), linked, N-acetylglucosamine substituted (rxn10310_c0pr), EC 2.7.8.-
   24 UDP-N-acetylglucosamine + Isoheptadecanoyllipoteichoic acid (n=24), linked, unsubstituted <-> Isoheptadecanoyllipoteichoic acid (n=24), linked, N-acetyl-D-glucosamine + 24 UDP  (c0pr)
   Genes: fig|6666666.670881.peg.110

656. Undecaprenyl-diphospho-N-acetylmuramoyl-(N-acetylglucosamine)- (rxn03406_c0pr), EC 6.3.1.2
   Undecaprenyl-diphospho-N-acetylmuramoyl-(N-acetylglucosamine)-L-alanyl-D-glutamyl-L-lysyl-D-alanyl-D-alanine + ATP + NH3 -> Undecaprenyl-diphospho-N-acetylmuramoyl-(N-acetylglucosamine)-L-alanyl-D-glutaminyl-L-lysyl-D-alanyl-D-alanine + ADP + Phosphate + H+  (c0pr)
   Genes: fig|6666666.670881.peg.2183

657. myo Inositol 1 phosphate synthase (rxn00609_c0pr)
   Inositol 1-phosphate <-> D-glucose-6-phosphate  (c0pr)
   Genes: fig|6666666.670881.peg.1350

658. stearoyl-lipoteichoic acid synthesis (n=24), linked, unsubstituted (rxn10291_c0pr), EC 2.7.8.12
   Diglucosyl-1,2 distearoylglycerol + 24 CDPglycerol <-> Stearoyllipoteichoic acid (n=24), linked, unsubstituted + 24 CMP + 24 H+  (c0pr)
   Genes: fig|6666666.670881.peg.1861

659. stearoyl-lipoteichoic acid synthesis (n=24), linked, N-acetylglucosamine substituted (rxn10309_c0pr), EC 2.7.8.-
   24 UDP-N-acetylglucosamine + Stearoyllipoteichoic acid (n=24), linked, unsubstituted <-> Stearoyllipoteichoic acid (n=24), linked, N-acetyl-D-glucosamine + 24 UDP  (c0pr)
   Genes: fig|6666666.670881.peg.110

660. guanylate kinase (GMP:dATP) (rxn09562_c0pr)
   dATP + H+ + GMP <-> dADP + GDP  (c0pr)
   Genes: fig|6666666.670881.peg.2665

661. RNA transcription (rxn13784_c0pr)
   -> RNA transcription  (c0pr)
   Genes: unknown genes and fig|6666666.670881.peg.2678 and fig|6666666.670881.peg.2200 and unknown gene and fig|6666666.670881.peg.2251 and fig|6666666.670881.peg.2481 and fig|6666666.670881.peg.2250 and (fig|6666666.670881.peg.1891 or fig|6666666.670881.peg.1076 or fig|6666666.670881.peg.346 or fig|6666666.670881.peg.1289 or fig|6666666.670881.peg.390) and fig|6666666.670881.peg.2407 and unknown genes

662. 3-Phospho-D-erythronate hydro-lyase (rxn02936_c0pr), EC 4.2.1.11
   3-Phospho-D-erythronate <-> Phosphoenol-4-deoxy-3-tetrulosonate + H2O  (c0pr)
   Genes: fig|6666666.670881.peg.1773

663. beta-D-mannoside mannohydrolase (rxn14256_c0pr), EC 3.2.1.25
   beta-D-Mannoside + H2O <-> D-Mannose + ROH  (c0pr)
   Genes: fig|6666666.670881.peg.1229

664. CDP-diacylglycerol synthetase (n-C12:0) (rxn08306_c0pr), EC 2.7.7.41
   1,2-didodecanoyl-sn-glycerol 3-phosphate + CTP <-> CDP-1,2-didodecanoylglycerol + PPi + H+  (c0pr)
   Genes: fig|6666666.670881.peg.42

665. Phosphatidylserine syntase (n-C12:0) (rxn09205_c0pr), EC 2.7.8.8
   L-Serine + CDP-1,2-didodecanoylglycerol -> CMP + 2 H+ + phosphatidylserine didodecanoyl  (c0pr)
   Genes: fig|6666666.670881.peg.1996

666. Phosphatidylserine decarboxylase (n-C12:0) (rxn09197_c0pr), EC 4.1.1.65
   phosphatidylserine didodecanoyl + 2 H+ <-> phosphatidylethanolamine didodecanoyl + CO2  (c0pr)
   Genes: fig|6666666.670881.peg.1997

667. alpha-D-Hexose 1-phosphate 1,6-phosphomutase (rxn02379_c0pr), EC 5.4.2.2
   alpha-D-Hexose 1-phosphate <-> alpha-D-Hexose 6-phosphate  (c0pr)
   Genes: fig|6666666.670881.peg.1883

668. Acetyl-CoA:maltose O-acetyltransferase (rxn01133_c0pr), EC 2.3.1.79
   Acetyl-CoA + Maltose -> Acetyl-maltose + CoA  (c0pr)
   Genes: fig|6666666.670881.peg.1192

669. aminopeptidase (rxn12643_c0pr), EC 3.4.13.18
   Ala-Leu + H2O -> L-Leucine + L-Alanine  (c0pr)
   Genes: fig|6666666.670881.peg.2206 or fig|6666666.670881.peg.772

670. isotetradecanoyl-lipoteichoic acid synthesis (n=24), linked, unsubstituted (rxn10294_c0pr), EC 2.7.8.12
   Diglucosyl-1,2 diisotetradecanoylglycerol + 24 CDPglycerol <-> Isotetradecanoyllipoteichoic acid (n=24), linked, unsubstituted + 24 CMP + 24 H+  (c0pr)
   Genes: fig|6666666.670881.peg.1861

671. isotetradecanoyl-lipoteichoic acid synthesis (n=24), linked, N-acetylglucosamine substituted (rxn10312_c0pr), EC 2.7.8.-
   24 UDP-N-acetylglucosamine + Isotetradecanoyllipoteichoic acid (n=24), linked, unsubstituted <-> Isotetradecanoyllipoteichoic acid (n=24), linked, N-acetyl-D-glucosamine + 24 UDP  (c0pr)
   Genes: fig|6666666.670881.peg.110

672. FACOAL170(anteiso) (rxn05251_c0pr), EC 6.2.1.3
   fa12 + ATP + CoA -> fa12coa + PPi + AMP  (c0pr)
   Genes: fig|6666666.670881.peg.1372 or fig|6666666.670881.peg.481 or fig|6666666.670881.peg.1371 or fig|6666666.670881.peg.2608

673. Protein biosynthesis (rxn13782_c0pr)
   -> Protein biosynthesis  (c0pr)
   Genes: unknown gene and fig|6666666.670881.peg.855 and fig|6666666.670881.peg.634 and fig|6666666.670881.peg.230 and fig|6666666.670881.peg.2204 and unknown gene and fig|6666666.670881.peg.2203 and fig|6666666.670881.peg.2752 and fig|6666666.670881.peg.2409 and unknown gene and fig|6666666.670881.peg.776 and fig|6666666.670881.peg.1131 and fig|6666666.670881.peg.597 and fig|6666666.670881.peg.2653 and fig|6666666.670881.peg.2261 and fig|6666666.670881.peg.2201 and fig|6666666.670881.peg.632 and fig|6666666.670881.peg.775 and fig|6666666.670881.peg.2246 and fig|6666666.670881.peg.2346 and fig|6666666.670881.peg.2226 and fig|6666666.670881.peg.1034 and fig|6666666.670881.peg.2216 and fig|6666666.670881.peg.2208 and fig|6666666.670881.peg.722 and fig|6666666.670881.peg.1514 and fig|6666666.670881.peg.2219 and fig|6666666.670881.peg.2217 and unknown gene and fig|6666666.670881.peg.723 and fig|6666666.670881.peg.2209 and fig|6666666.670881.peg.2220 and fig|6666666.670881.peg.2223 and fig|6666666.670881.peg.2025 and fig|6666666.670881.peg.2213 and fig|6666666.670881.peg.2212 and fig|6666666.670881.peg.2224 and fig|6666666.670881.peg.3070 and fig|6666666.670881.peg.122 and fig|6666666.670881.peg.2214 and fig|6666666.670881.peg.2248 and fig|6666666.670881.peg.2210 and fig|6666666.670881.peg.2218 and unknown gene and fig|6666666.670881.peg.934 and fig|6666666.670881.peg.2754 and unknown gene and fig|6666666.670881.peg.611 and fig|6666666.670881.peg.2278 and fig|6666666.670881.peg.1597 and fig|6666666.670881.peg.2511 and fig|6666666.670881.peg.724 and fig|6666666.670881.peg.633 and fig|6666666.670881.peg.2249 and fig|6666666.670881.peg.2215 and fig|6666666.670881.peg.8 and fig|6666666.670881.peg.2254 and fig|6666666.670881.peg.2448 and fig|6666666.670881.peg.2221 and fig|6666666.670881.peg.2753 and fig|6666666.670881.peg.2202 and fig|6666666.670881.peg.2211 and fig|6666666.670881.peg.51 and fig|6666666.670881.peg.1781 and fig|6666666.670881.peg.610 and fig|6666666.670881.peg.2199 and unknown gene and fig|6666666.670881.peg.573 and fig|6666666.670881.peg.1415 and fig|6666666.670881.peg.2253 and fig|6666666.670881.peg.2968 and fig|6666666.670881.peg.2645 and fig|6666666.670881.peg.608 and fig|6666666.670881.peg.2227 and fig|6666666.670881.peg.1488 and fig|6666666.670881.peg.2222 and fig|6666666.670881.peg.2225

674. fumarate reductase (rxn08527_c0pr), EC 1.3.99.1
   Menaquinol 8 + Fumarate -> Menaquinone 8 + Succinate  (c0pr)
   Genes: fig|6666666.670881.peg.2548 or (fig|6666666.670881.peg.2548 and fig|6666666.670881.peg.2547)

675. fumarate reductase (rxn08528_c0pr), EC 1.3.99.1
   2-Demethylmenaquinol 8 + Fumarate <-> 2-Demethylmenaquinone 8 + Succinate  (c0pr)
   Genes: fig|6666666.670881.peg.2548 or (fig|6666666.670881.peg.2548 and fig|6666666.670881.peg.2547)

676. S-adenosylmethione:2-demethylmenaquinone methyltransferase (rxn10094_c0pr)
   S-Adenosyl-L-methionine + 2-Demethylmenaquinone 8 -> H+ + Menaquinone 8 + S-Adenosyl-homocysteine  (c0pr)
   Genes: unknown gene

677. S Adenosyl L methionine unsaturated phospholipid methyltransferase methenylating (rxn06372_c0pr), EC 2.1.1.16
   Phospholipid olefinic fatty acid + S-Adenosyl-L-methionine <-> Phospholipid methylene fatty acid + S-Adenosyl-homocysteine + H+  (c0pr)
   Genes: fig|6666666.670881.peg.749

678. S-adenosylmethione:2-demthylmenaquinone methyltransferase (menaquinone 7) (rxn13661_c0pr)
   Menaquinone 7 + S-Adenosyl-homocysteine + H+ -> 2dmmq7 + S-Adenosyl-L-methionine  (c0pr)
   Genes: unknown gene

679. S Adenosyl L methionine tRNA uridine 3 3 amino 3 carboxypropyltransferase (rxn06297_c0pr), EC 2.5.1.25
   S-Adenosyl-L-methionine + tRNA uridine <-> tRNA 3-(3-amino-3-carboxypropyl)-uridine + 2 H+ + 5-Methylthioadenosine  (c0pr)
   Genes: fig|6666666.670881.peg.1921

680. unknown_1 (rxn44694_c0pr), EC 2.1.1.272
   Cobalt-factor III + S-Adenosyl-L-methionine <-> S-Adenosyl-homocysteine + Cobalt-precorrin 4  (c0pr)

681. 1 4 dihydroxy 2 naphthoate octaprenyltransferase (rxn05267_c0pr)
   2dmmq7 + H+ + PPi + CO2 + NADH -> all-trans-Heptaprenyl diphosphate + 1-4-Dihydroxy-2-naphthoate + NAD  (c0pr)
   Genes: unknown gene

682. rxn12008 (rxn12008_c0pr), EC 2.5.1.-
   Isopentenyldiphosphate + all-trans-Heptaprenyl diphosphate -> PPi + Farnesylfarnesylgeraniol + H+  (c0pr)
   Genes: unknown gene

683. CDP-diacylglycerol synthetase (n-C16:1) (rxn08310_c0pr), EC 2.7.7.41
   1,2-dihexadec-9-enoyl-sn-glycerol 3-phosphate + CTP <-> PPi + H+ + CDP-1,2-dihexadec-9-enoylglycerol  (c0pr)
   Genes: fig|6666666.670881.peg.42

684. Phosphatidylserine syntase (n-C16:1) (rxn09209_c0pr), EC 2.7.8.8
   CDP-1,2-dihexadec-9-enoylglycerol + L-Serine -> phosphatidylserine dihexadec-9-enoyl + CMP + 2 H+  (c0pr)
   Genes: fig|6666666.670881.peg.1996

685. Phosphatidylserine decarboxylase (n-C16:1) (rxn09201_c0pr), EC 4.1.1.65
   2 H+ + phosphatidylserine dihexadec-9-enoyl <-> phosphatidylethanolamine dihexadec-9enoyl + CO2  (c0pr)
   Genes: fig|6666666.670881.peg.1997

686. anteisopentadecanoyl-phosphatidate cytidylyltransferase (rxn10224_c0pr), EC 2.7.7.41
   1,2-dianteisopentadecanoyl-sn-glycerol 3-phosphate + CTP <-> PPi + H+ + CDP-1,2-dianteisopentadecanoylglycerol  (c0pr)
   Genes: fig|6666666.670881.peg.42

687. anteisopentadecanoyl-CDPdiacylglycerol-serine O-phosphatidyltransferase (rxn10230_c0pr), EC 2.7.8.8
   CDP-1,2-dianteisopentadecanoylglycerol + L-Serine -> Dianteisopentadecanoylphosphatidylserine + CMP + 2 H+  (c0pr)
   Genes: fig|6666666.670881.peg.1996

688. anteisopentadecanoyl-phosphatidylserine decarboxylase (rxn10236_c0pr), EC 4.1.1.65
   2 H+ + Dianteisopentadecanoylphosphatidylserine <-> Dianteisopentadecanoylphosphatidylethanolamine + CO2  (c0pr)
   Genes: fig|6666666.670881.peg.1997

689. 6-Phospho-beta-D-galactoside 6-phosphogalactohydrolase (rxn06349_c0pr), EC 3.2.1.85
   6-Phospho-beta-D-galactoside + H2O <-> Alcohol + 6-Phospho-D-galactose + H+  (c0pr)
   Genes: fig|6666666.670881.peg.2797

690. fatty-acid--CoA ligase (hexadecenoate), peroxisomal (rxn09450_c0pr)
   hexadecenoate + ATP + CoA -> Hexadecenoyl-CoA + PPi + AMP  (c0pr)
   Genes: fig|6666666.670881.peg.1371 or fig|6666666.670881.peg.2608 or fig|6666666.670881.peg.1372 or fig|6666666.670881.peg.481

691. UDPglucosamine 4-epimerase (rxn02737_c0pr), EC 5.1.3.16
   UDP-glucosamine <-> UDP-galactosamine  (c0pr)
   Genes: fig|6666666.670881.peg.459 or fig|6666666.670881.peg.1850 or fig|6666666.670881.peg.457 or fig|6666666.670881.peg.882

692. teichuronic acid (n=45), unlinked, GalNAc-GlcA repeated (rxn09996_c0pr)
   45 UDPglucuronate + 45 UDP-N-acetyl-D-galactosamine <-> teichuronic acid (GlcA + GalNac, 45 repeating unit) + 45 UDP + 45 UMP  (c0pr)
   Genes: unknown genes and fig|6666666.670881.peg.1456 and unknown genes

693. TECA4S (rxn10197_c0pr)
   H2O + 30 UDP-glucose + 30 UDP-N-acetyl-D-galactosamine <-> 30 UDP + 30 H+ + 30 UMP + tcam  (c0pr)

694. rxn04132 (rxn04132_c0pr)
   5-Hydroxyisourate + H2O -> CO2 + H+ + (R)-Allantoin  (c0pr)
   Genes: unknown gene

695. anteisopentadecanoyl-lipoteichoic acid synthesis (n=24), linked, unsubstituted (rxn10296_c0pr), EC 2.7.8.12
   Diglucosyl-1,2 dianteisopentadecanoylglycerol + 24 CDPglycerol <-> 24 CMP + 24 H+ + Anteisopentadecanoyllipoteichoic acid (n=24), linked, unsubstituted  (c0pr)
   Genes: fig|6666666.670881.peg.1861

696. anteisopentadecanoyl-lipoteichoic acid synthesis (n=24), linked, N-acetylglucosamine substituted (rxn10314_c0pr), EC 2.7.8.-
   Anteisopentadecanoyllipoteichoic acid (n=24), linked, unsubstituted + 24 UDP-N-acetylglucosamine <-> Anteisopentadecanoyllipoteichoic acid (n=24), linked, N-acetyl-D-glucosamine + 24 UDP  (c0pr)
   Genes: fig|6666666.670881.peg.110

697. anteisoheptadecanoyl-lipoteichoic acid synthesis (n=24), linked, unsubstituted (rxn10293_c0pr), EC 2.7.8.12
   Diglucosyl-1,2 dianteisoheptadecanoylglycerol + 24 CDPglycerol <-> 24 CMP + 24 H+ + Anteisoheptadecanoyllipoteichoic acid (n=24), linked, unsubstituted  (c0pr)
   Genes: fig|6666666.670881.peg.1861

698. anteisoheptadecanoyl-lipoteichoic acid synthesis (n=24), linked, N-acetylglucosamine substituted (rxn10311_c0pr), EC 2.7.8.-
   Anteisoheptadecanoyllipoteichoic acid (n=24), linked, unsubstituted + 24 UDP-N-acetylglucosamine <-> Anteisoheptadecanoyllipoteichoic acid (n=24), linked, N-acetyl-D-glucosamine + 24 UDP  (c0pr)
   Genes: fig|6666666.670881.peg.110

699. ATP:protein-L-histidine N(pi)-phosphotransferase (rxn06197_c0pr), EC 2.7.13.1
   Protein histidine + ATP <-> Protein N-pros-phosphohistidine + ADP + H+  (c0pr)
   Genes: fig|6666666.670881.peg.2370

700. FACOAL140(ISO) (rxn05247_c0pr), EC 6.2.1.3
   fa1 + ATP + CoA -> PPi + AMP + fa1coa  (c0pr)
   Genes: fig|6666666.670881.peg.481 or fig|6666666.670881.peg.1372 or fig|6666666.670881.peg.1371 or fig|6666666.670881.peg.2608

701. Glycyrrhizinate glucuronosylhydrolase (rxn02755_c0pr), EC 3.2.1.128
   Glycyrrhizin + H2O <-> Enoxolone + 1,2-beta-D-Glucuronosyl-D-glucuronate  (c0pr)
   Genes: fig|6666666.670881.peg.77

702. CDP-diacylglycerol synthetase (n-C18:1) (rxn08312_c0pr), EC 2.7.7.41
   1,2-dioctadec-11-enoyl-sn-glycerol 3-phosphate + CTP <-> CDP-1,2-dioctadec-11-enoylglycerol + PPi + H+  (c0pr)
   Genes: fig|6666666.670881.peg.42

703. Phosphatidylserine syntase (n-C18:1) (rxn09211_c0pr), EC 2.7.8.8
   L-Serine + CDP-1,2-dioctadec-11-enoylglycerol -> phosphatidylserine dioctadec-11-enoyl + CMP + 2 H+  (c0pr)
   Genes: fig|6666666.670881.peg.1996

704. Phosphatidylserine decarboxylase (n-C18:1) (rxn09203_c0pr), EC 4.1.1.65
   2 H+ + phosphatidylserine dioctadec-11-enoyl <-> phosphatidylethanolamine dioctadec-11-enoyl + CO2  (c0pr)
   Genes: fig|6666666.670881.peg.1997

705. CDP-diacylglycerol synthetase (n-C16:0) (rxn08309_c0pr), EC 2.7.7.41
   1,2-dihexadecanoyl-sn-glycerol 3-phosphate + CTP <-> CDP-1,2-dihexadecanoylglycerol + PPi + H+  (c0pr)
   Genes: fig|6666666.670881.peg.42

706. Phosphatidylserine syntase (n-C16:0) (rxn09208_c0pr), EC 2.7.8.8
   L-Serine + CDP-1,2-dihexadecanoylglycerol -> CMP + 2 H+ + phosphatidylserine dihexadecanoyl  (c0pr)
   Genes: fig|6666666.670881.peg.1996

707. Phosphatidylserine decarboxylase (n-C16:0) (rxn09200_c0pr), EC 4.1.1.65
   phosphatidylserine dihexadecanoyl + 2 H+ <-> phosphatidylethanolamine dihexadecanoyl + CO2  (c0pr)
   Genes: fig|6666666.670881.peg.1997

708. [Protein]-L-serine epimerase (rxn06870_c0pr), EC 5.1.1.16
   Protein serine <-> [Protein]-D-serine  (c0pr)
   Genes: fig|6666666.670881.peg.2397

709. Glycerone phosphate phosphohydrolase (alkaline optimum) (rxn00743_c0pr), EC 3.1.3.1, 3.1.3.2
   H2O + Glycerone-phosphate -> Glycerone + Phosphate  (c0pr)
   Genes: fig|6666666.670881.peg.1812 or fig|6666666.670881.peg.901

710. ADP:D-ribose-5-phosphate adenylyltransferase (rxn00773_c0pr), EC 2.7.7.35
   ADP + ribose-5-phosphate <-> ADPribose + Phosphate  (c0pr)
   Genes: fig|6666666.670881.peg.1862

711. FACOAL170(ISO) (rxn05252_c0pr), EC 6.2.1.3
   fa11 + ATP + CoA -> PPi + AMP + fa11coa  (c0pr)
   Genes: fig|6666666.670881.peg.1372 or fig|6666666.670881.peg.481 or fig|6666666.670881.peg.1371 or fig|6666666.670881.peg.2608

712. cyclic 2,3-diphosphoglycerate synthase (rxn02362_c0pr), EC 4.6.1.-
   ATP + DPG <-> cDPG + ADP + Phosphate + H+  (c0pr)
   Genes: fig|6666666.670881.peg.2810

713. isopentadecanoyl-lipoteichoic acid synthesis (n=24), linked, unsubstituted (rxn10295_c0pr), EC 2.7.8.12
   Diglucosyl-1,2 diisopentadecanoylglycerol + 24 CDPglycerol <-> 24 CMP + 24 H+ + Isopentadecanoyllipoteichoic acid (n=24), linked, unsubstituted  (c0pr)
   Genes: fig|6666666.670881.peg.1861

714. isopentadecanoyl-lipoteichoic acid synthesis (n=24), linked, N-acetylglucosamine substituted (rxn10313_c0pr), EC 2.7.8.-
   Isopentadecanoyllipoteichoic acid (n=24), linked, unsubstituted + 24 UDP-N-acetylglucosamine <-> Isopentadecanoyllipoteichoic acid (n=24), linked, N-acetyl-D-glucosamine + 24 UDP  (c0pr)
   Genes: fig|6666666.670881.peg.110

715. Triacetolactone lactonohydrolase (rxn02630_c0pr), EC 3.1.1.38
   Triacetate lactone + H2O <-> Triacetate  (c0pr)
   Genes: fig|6666666.670881.peg.2799

716. S-Methyl-3-phospho-1-thio-D-glycerate phosphohydrolase (rxn03002_c0pr), EC 3.1.3.14
   S-Methyl-3-phospho-1-thio-D-glycerate + H2O <-> S-Methyl-1-thio-D-glycerate + Phosphate + H+  (c0pr)
   Genes: fig|6666666.670881.peg.1442

717. (1R,2S)-1-Hydroxypropane-1,2,3-tricarboxylate 1-epimerase (rxn01665_c0pr), EC 5.1.2.6
   D-threo-Isocitric acid <-> D-erythro-Isocitric acid  (c0pr)
   Genes: fig|6666666.670881.peg.1813

718. Lysolecithin 2,3-acylmutase (rxn02391_c0pr), EC 5.4.1.1
   3-Lysolecithin <-> 2-Lysolecithin  (c0pr)
   Genes: fig|6666666.670881.peg.304 or fig|6666666.670881.peg.1026

719. FACOAL150(ISO) (rxn05249_c0pr), EC 6.2.1.3
   fa3 + ATP + CoA -> PPi + AMP + fa3coa  (c0pr)
   Genes: fig|6666666.670881.peg.2608 or fig|6666666.670881.peg.1371 or fig|6666666.670881.peg.481 or fig|6666666.670881.peg.1372

720. isopentadecanoyl-phosphatidate cytidylyltransferase (rxn10223_c0pr), EC 2.7.7.41
   1,2-diisopentadecanoyl-sn-glycerol 3-phosphate + CTP <-> PPi + H+ + CDP-1,2-diisopentadecanoylglycerol  (c0pr)
   Genes: fig|6666666.670881.peg.42

721. isopentadecanoyl-CDPdiacylglycerol-serine O-phosphatidyltransferase (rxn10229_c0pr), EC 2.7.8.8
   CDP-1,2-diisopentadecanoylglycerol + L-Serine -> CMP + 2 H+ + Diisopentadecanoylphosphatidylserine  (c0pr)
   Genes: fig|6666666.670881.peg.1996

722. isopentadecanoyl-phosphatidylserine decarboxylase (rxn10235_c0pr), EC 4.1.1.65
   Diisopentadecanoylphosphatidylserine + 2 H+ <-> Diisopentadecanoylphosphatidylethanolamine + CO2  (c0pr)
   Genes: fig|6666666.670881.peg.1997

723. rxn07056 (rxn07056_c0pr), EC 3.5.1.1, 3.5.1.12, 3.5.1.19
   Amide + H2O <-> Carboxylic acid + NH3  (c0pr)
   Genes: fig|6666666.670881.peg.1491

724. Dihydrolipoamide:NAD+ oxidoreductase (rxn01241_c0pr), EC 1.8.1.4
   Dihydrolipoamide + NAD <-> Lipoamide + NADH + H+  (c0pr)
   Genes: fig|6666666.670881.peg.2155

725. UDPgalactose D galactosyl 1 4 beta D glucosyl R beta 1 3 galactosyltransferase (rxn06690_c0pr), EC 2.4.1.179
   D-Galactosyl-1,4-beta-D-glucosyl-R + UDP-galactose <-> D-Galactosyl-1,3-beta-D-galactosyl-1,4-beta-D-glucosyl-R + UDP  (c0pr)
   Genes: fig|6666666.670881.peg.18

726. myristoyl-lipoteichoic acid synthesis (n=24), linked, unsubstituted (rxn10290_c0pr), EC 2.7.8.12
   Diglucosyl-1,2 dimyristoylglycerol + 24 CDPglycerol <-> Myristoyllipoteichoic acid (n=24), linked, unsubstituted + 24 CMP + 24 H+  (c0pr)
   Genes: fig|6666666.670881.peg.1861

727. myristoyl-lipoteichoic acid synthesis (n=24), linked, N-acetylglucosamine substituted (rxn10308_c0pr), EC 2.7.8.-
   24 UDP-N-acetylglucosamine + Myristoyllipoteichoic acid (n=24), linked, unsubstituted <-> Myristoyllipoteichoic acid (n=24), linked, N-acetyl-D-glucosamine + 24 UDP  (c0pr)
   Genes: fig|6666666.670881.peg.110

728. Undecaprenyl-diphospho-N-acetylmuramoyl-(N-acetylglucosamine)- (rxn03409_c0pr), EC 6.3.1.2
   ATP + NH3 + Undecaprenyl-diphospho-N-acetylmuramoyl--N-acetylglucosamine-L-ala-D-glu-meso-2-6-diaminopimeloyl-D-ala-D-ala -> Undecaprenyl-diphospho-N-acetylmuramoyl-(N-acetylglucosamine)-L-alanyl-D-glutaminyl-meso-2,6-diaminopimeloyl-D-alanyl-D-alanine + ADP + Phosphate + H+  (c0pr)
   Genes: fig|6666666.670881.peg.2183

729. 1 4 alpha glucan branching enzyme (rxn05740_c0pr)
   Glycogen + Phosphate <-> glycogen(n-1) + Glucose-1-phosphate  (c0pr)
   Genes: fig|6666666.670881.peg.691

730. CDP-glycerol:poly(glycerophosphate) glycerophosphotransferase (rxn10192_c0pr), EC 2.7.8.12
   N-Acetyl-beta-D-mannosaminyl-1,4-N-acetyl-D- glucosaminyldiphosphoundecaprenol + 45 CDPglycerol <-> Prenol-45n teichoic acid + 45 CMP + 45 H+  (c0pr)
   Genes: unknown gene and fig|6666666.670881.peg.1861

731. adenylate kinase (Inorganic triphosphate) (rxn10052_c0pr)
   Triphosphate + AMP <-> ADP + PPi  (c0pr)
   Genes: fig|6666666.670881.peg.3003

732. rxn04133 (rxn04133_c0pr)
   H2O + 5-Hydroxyisourate -> Allantoin + CO2 + H+  (c0pr)
   Genes: unknown gene

733. 11-Deoxycorticosterone ketol-isomerase (rxn02907_c0pr), EC 5.3.1.21
   DOC <-> 20-Hydroxy-3-oxopregn-4-en-21-al  (c0pr)
   Genes: fig|6666666.670881.peg.2905

734. palmitoyl-lipoteichoic acid synthesis (n=24), linked, unsubstituted (rxn10289_c0pr), EC 2.7.8.12
   Diglucosyl-1,2 dipalmitoylglycerol + 24 CDPglycerol <-> 24 CMP + 24 H+ + Palmitoyllipoteichoic acid (n=24), linked, unsubstituted  (c0pr)
   Genes: fig|6666666.670881.peg.1861

735. palmitoyl-lipoteichoic acid synthesis (n=24), linked, N-acetylglucosamine substituted (rxn10307_c0pr), EC 2.7.8.-
   Palmitoyllipoteichoic acid (n=24), linked, unsubstituted + 24 UDP-N-acetylglucosamine <-> Palmitoyllipoteichoic acid (n=24), linked, N-acetyl-D-glucosamine + 24 UDP  (c0pr)
   Genes: fig|6666666.670881.peg.110

736. hydrogen peroxide reductase (thioredoxin) (rxn09296_c0pr), EC 1.11.1.-
   H2O2 + trdrd -> 2 H2O + trdox  (c0pr)
   Genes: fig|6666666.670881.peg.1999

737. protein dithiol NADP plus oxidoreductase (rxn06526_c0pr), EC 1.8.1.8
   Protein dithiol + NADP <-> Protein disulfide + NADPH + H+  (c0pr)
   Genes: fig|6666666.670881.peg.1489

738. FADH2 NAD plus oxidoreductase (rxn08458_c0pr), EC 1.5.1.37
   NADH + FAD + 2 H+ <-> NAD + FADH2  (c0pr)
   Genes: fig|6666666.670881.peg.63

739. CDP-diacylglycerol synthetase (n-C14:0) (rxn08307_c0pr), EC 2.7.7.41
   1,2-ditetradecanoyl-sn-glycerol 3-phosphate + CTP <-> PPi + H+ + CDP-1,2-ditetradecanoylglycerol  (c0pr)
   Genes: fig|6666666.670881.peg.42

740. Phosphatidylserine syntase (n-C14:0) (rxn09206_c0pr), EC 2.7.8.8
   CDP-1,2-ditetradecanoylglycerol + L-Serine -> phosphatidylserine ditetradecanoyl + CMP + 2 H+  (c0pr)
   Genes: fig|6666666.670881.peg.1996

741. Phosphatidylserine decarboxylase (n-C14:0) (rxn09198_c0pr), EC 4.1.1.65
   2 H+ + phosphatidylserine ditetradecanoyl <-> phosphatidylethanolamine ditetradecanoyl + CO2  (c0pr)
   Genes: fig|6666666.670881.peg.1997

742. fatty-acid--CoA ligase (octadecenoate) (rxn09448_c0pr)
   octadecenoate + ATP + CoA -> Octadecenoyl-CoA + PPi + AMP  (c0pr)
   Genes: fig|6666666.670881.peg.481 or fig|6666666.670881.peg.1372 or fig|6666666.670881.peg.2608 or fig|6666666.670881.peg.1371

743. stearoyl-CoA desaturase (n-C18:0CoA -> n-C18:1CoA) (rxn09458_c0pr)
   2 H2O + NADP + Octadecenoyl-CoA -> 2 H+ + strcoa + NADPH + O2  (c0pr)
   Genes: unknown gene

744. 2 dehydropantoate formaldehyde lyase 3 methyl 2 oxobutanoate forming (rxn00905_c0pr), EC 2.1.2.11, 4.1.2.12
   2-Dehydropantoate <-> Formaldehyde + 3-Methyl-2-oxobutanoate  (c0pr)
   Genes: fig|6666666.670881.peg.1799 or fig|6666666.670881.peg.2027

745. formaldehyde:NAD+ oxidoreductase (mycothiol-formylating) (rxn03618_c0pr), EC 1.2.1.-, 1.2.1.66
   Formaldehyde + Mycothiol + NAD <-> S-Formylmycothiol + NADH + H+  (c0pr)
   Genes: fig|6666666.670881.peg.47

746. 4-(phosphonooxy)threonine:NAD oxidoreductase (rxn11663_c0pr), EC 1.1.1.262
   NAD + 4-(Phosphonooxy)-threonine <-> NADH + CO2 + 3-Amino-2-oxopropyl phosphate  (c0pr)
   Genes: fig|6666666.670881.peg.1644

747. 2-octaprenyl-6-methoxyphenol hydroxylase (rxn12224_c0pr)
   2-Octaprenyl-6-methoxyphenol + O2 -> 2-Octaprenyl-6-methoxy-1,4-benzoquinone + H2O  (c0pr)
   Genes: unknown gene

748. 2C methyl D erythritol 2 4 cyclodiphosphate dehydratase (rxn05293_c0pr)
   H+ + NADH + 2-C-methyl-D-erythritol2-4-cyclodiphosphate -> NAD + 1-Hydroxy-2-methyl-2-butenyl 4-diphosphate + H2O  (c0pr)
   Genes: unknown gene

749. LPS heptose kinase I (LPS core synthesis) (rxn08708_c0pr)
   heptosyl-heptosyl-kdo2-lipidA + ATP -> phospho-heptosyl-heptosyl-kdo2-lipidA + ADP + 4 H+  (c0pr)
   Genes: unknown gene

750. heptosyltransferase III (LPS core synthesis) (rxn08712_c0pr)
   phospho-heptosyl-heptosyl-kdo2-lipidA + ADP-L-glycero-D-manno-heptose -> ADP + heptosyl-phospho-heptosyl-heptosyl-kdo2-lipidA  (c0pr)
   Genes: unknown gene

751. LPS heptose kinase II (LPS core synthesis) (rxn08709_c0pr)
   heptosyl-phospho-heptosyl-heptosyl-kdo2-lipidA + ATP -> phospho-heptosyl-phospho-heptosyl-heptosyl-kdo2-lipidA + ADP + H+  (c0pr)
   Genes: unknown gene

752. 3-deoxy-D-manno-octulosonic acid transferase III (LPS core biosynthesis) (rxn08954_c0pr)
   phospho-heptosyl-phospho-heptosyl-heptosyl-kdo2-lipidA + CMP-KDO -> H+ + CMP + kdo-phospho-heptosyl-phospho-heptosyl-heptosyl-kdo2-lipidA  (c0pr)
   Genes: unknown gene

753. rhamnosyltransferase I (LPS core biosynthesis) (rxn09225_c0pr)
   kdo-phospho-heptosyl-phospho-heptosyl-heptosyl-kdo2-lipidA + 4 H+ + dTDP-rhamnose -> inner core oligosaccharide lipid A + dTDP  (c0pr)
   Genes: unknown gene

754. glucosyltransferase I (LPS core synthesis) (rxn08618_c0pr)
   UDP-glucose + inner core oligosaccharide lipid A -> 4 H+ + UDP + glucosyl-inner core oligosaccharide lipid A  (c0pr)
   Genes: unknown gene

755. galactosyltransferase I (LPS core synthesis) (rxn08583_c0pr)
   glucosyl-inner core oligosaccharide lipid A + UDP-glucose -> UDP + galactosyl-glucosyl-inner core oligosaccharide lipid A  (c0pr)
   Genes: unknown gene

756. glucosyltransferase II (LPS core synthesis) (rxn08619_c0pr)
   galactosyl-glucosyl-inner core oligosaccharide lipid A + UDP-glucose -> glucosyl-galactosyl-glucosyl-inner core oligosaccharide lipid A + UDP  (c0pr)
   Genes: unknown gene

757. glucosyltransferase III (LPS core synthesis) (rxn08620_c0pr)
   glucosyl-galactosyl-glucosyl-inner core oligosaccharide lipid A + UDP-glucose -> glucosyl-glucosyl-galactosyl-glucosyl-inner core oligosaccharide lipid A + UDP  (c0pr)
   Genes: unknown gene

758. heptosyltransferase IV (LPS core synthesis) (rxn08713_c0pr)
   glucosyl-glucosyl-galactosyl-glucosyl-inner core oligosaccharide lipid A + ADP-L-glycero-D-manno-heptose -> core oligosaccharide lipid A + ADP  (c0pr)
   Genes: unknown gene

759. Adenosine 3 5 bisphosphate 3 phosphohydrolase (rxn00137_c0pr), EC 3.1.3.7
   H2O + Adenosine 3-5-bisphosphate -> Phosphate + AMP  (c0pr)
   Genes: unknown gene

760. 2-octaprenylphenol hydroxylase (rxn12225_c0pr)
   O2 + 2 2-Octaprenylphenol -> 2 2-Octaprenyl-6-hydroxyphenol  (c0pr)
   Genes: unknown gene

761. Fatty acid oxidation (double bond on even num. carbon), peroxisomal (rxn09468_c0pr)
   8 NADH + NADP + 8 H2O2 + 8 H+ + 9 Acetyl-CoA -> 8 CoA + NADPH + 8 O2 + Octadecenoyl-CoA + 8 NAD + 8 H2O  (c0pr)
   Genes: unknown gene

762. NCAIR synthetase and NCAIR mutase (rxn05229_c0pr)
   AIR + H2CO3 + ATP -> ADP + 5'-Phosphoribosyl-4-carboxy-5-aminoimidazole + H+ + Phosphate  (c0pr)
   Genes: unknown gene

763. trans-hexaprenyltranstransferase (rxn03891_c0pr), EC 2.5.1.-, 2.5.1.30
   all-trans-Hexaprenyl diphosphate + Isopentenyldiphosphate -> H+ + PPi + all-trans-Heptaprenyl diphosphate  (c0pr)
   Genes: unknown gene

764. 4-amino-2-methyl-5-phosphomethylpyrimidine synthetase (rxn08131_c0pr)
   AIR + H2O + NAD -> 4-Amino-5-phosphomethyl-2-methylpyrimidine + 4 H+ + NADH + 2 Formate  (c0pr)
   Genes: unknown gene

765. Formate:dihydrofolate ligase (ADP-forming) (rxn01604_c0pr), EC 6.3.4.17
   Dihydrofolate + ATP + Formate <-> 10-Formyldihydrofolate + ADP + Phosphate  (c0pr)
   Genes: fig|6666666.670881.peg.2713

766. Acetyl-CoA:carbon-dioxide ligase (ADP-forming) (rxn00553_c0pr)
   ATP + Acetyl-CoA + H2CO3 <-> ADP + H+ + Phosphate + Malonyl-CoA  (c0pr)
   Genes: fig|6666666.670881.peg.253

767. 2-Acetolactate methylmutase (rxn02187_c0pr), EC 5.4.99.3
   ALCTT <-> 2-Oxo-3-hydroxyisovalerate  (c0pr)

768. EX_cpd00229_b
   Glycolaldehyde ->  (extracellular space)

769. EX_cpd00029_b
   Acetate ->  (extracellular space)

770. EX_cpd00141_b
   Propionate ->  (extracellular space)

771. cpd11493[b] exchange (EX_cpd11493_b)
   -> ACP  (extracellular space) Closed in the default model.

772. cpd00047[b] exchange (EX_cpd00047_b)
   Formate ->  (extracellular space)

773. cpd00239[b] exchange (EX_cpd00239_b)
   <-> H2S  (extracellular space)

774. cpd00158[b] exchange (EX_cpd00158_b)
   -> CELB  (extracellular space) Closed in the default model.

775. ATP aminohydrolase (rxn00064_c0pr), EC 3.5.4.18
   H2O + ATP + H+ -> NH3 + ITP  (c0pr)

776. cellulosebreakdown1 (rxn_Endglu_c0pr)
   Cellulose + H2O -> Cellodextrin  (extracellular space)
   Genes: celZ

777. glycogen synthase (ADPGlc) (rxn08615_c0ra), EC 2.4.1.21
   glycogen(n-1) + ADPglucose <-> Glycogen + ADP  (c0ra)
   Genes: fig|6666666.1104744.peg.2003 or fig|6666666.1104744.peg.267

778. 1 4 alpha glucan branching enzyme (rxn05740_c0ra)
   Phosphate + Glycogen <-> Glucose-1-phosphate + glycogen(n-1)  (c0ra)
   Genes: fig|6666666.1104744.peg.3019 or fig|6666666.1104744.peg.496